# Fatty acid metabolism - Haliaeetus leucocephalus (bald eagle)
KEGG pathway hle01212
Organism: Haliaeetus leucocephalus (bald eagle) (Eukaryotes > Animals > Birds > Accipitriformes)
Derived from the reference map by orthology, which does not show that the pathway is active here.
Only part of this genome's gene assignments is listed here.
Class: Pathway map

## Fatty acid biosynthesis, elongation (module M00083, complete in this genome)
1. Acetyl-[acyl-carrier protein] + Malonyl-[acyl-carrier protein] => Acetoacetyl-[acp]. Acetyl-[acyl-carrier protein] + Malonyl-[acyl-carrier protein] <=> Acetoacetyl-[acp] + CO2 + Acyl-carrier protein (R04355, EC 2.3.1.179, 2.3.1.85). Catalysed by fatty acid synthase, animal type: FASN (104832124); 3-oxoacyl-[acyl-carrier-protein] synthase II: OXSM (104842190).
2. Acetoacetyl-[acp] => (3R)-3-Hydroxybutanoyl-[acyl-carrier protein]. (3R)-3-Hydroxybutanoyl-[acyl-carrier protein] + NADP+ <=> Acetoacetyl-[acp] + NADPH + H+ (R04533, EC 2.3.1.85, 1.1.1.-). Catalysed by fatty acid synthase, animal type: FASN; carbonyl reductase 4 / 3-oxoacyl-[acyl-carrier protein] reductase beta subunit: CBR4 (104833345).
3. (3R)-3-Hydroxybutanoyl-[acyl-carrier protein] => But-2-enoyl-[acyl-carrier protein]. (3R)-3-Hydroxybutanoyl-[acyl-carrier protein] <=> But-2-enoyl-[acyl-carrier protein] + H2O (R04428, EC 2.3.1.85). Catalysed by fatty acid synthase, animal type: FASN.
4. But-2-enoyl-[acyl-carrier protein] => Butyryl-[acp]. Butyryl-[acp] + NADP+ <=> But-2-enoyl-[acyl-carrier protein] + NADPH + H+ (R04430, EC 2.3.1.85, 1.3.1.-). Catalysed by fatty acid synthase, animal type: FASN; mitochondrial enoyl-[acyl-carrier protein] reductase / trans-2-enoyl-CoA reductase: MECR (104837224).
5. Butyryl-[acp] + Malonyl-[acyl-carrier protein] => 3-Oxohexanoyl-[acp]. Butyryl-[acp] + Malonyl-[acyl-carrier protein] <=> 3-Oxohexanoyl-[acp] + CO2 + Acyl-carrier protein (R04952, EC 2.3.1.179, 2.3.1.85). Catalysed by fatty acid synthase, animal type: FASN; 3-oxoacyl-[acyl-carrier-protein] synthase II: OXSM.
6. 3-Oxohexanoyl-[acp] => (3R)-3-Hydroxyhexanoyl-[acyl-carrier protein]. (3R)-3-Hydroxyhexanoyl-[acyl-carrier protein] + NADP+ <=> 3-Oxohexanoyl-[acp] + NADPH + H+ (R04953, EC 2.3.1.85, 1.1.1.-). Catalysed by fatty acid synthase, animal type: FASN; carbonyl reductase 4 / 3-oxoacyl-[acyl-carrier protein] reductase beta subunit: CBR4.
7. (3R)-3-Hydroxyhexanoyl-[acyl-carrier protein] => trans-Hex-2-enoyl-[acp]. (3R)-3-Hydroxyhexanoyl-[acyl-carrier protein] <=> trans-Hex-2-enoyl-[acp] + H2O (R04954, EC 2.3.1.85). Catalysed by fatty acid synthase, animal type: FASN.
8. trans-Hex-2-enoyl-[acp] => Hexanoyl-[acp]. Hexanoyl-[acp] + NADP+ <=> trans-Hex-2-enoyl-[acp] + NADPH + H+ (R04956, EC 2.3.1.85, 1.3.1.-). Catalysed by fatty acid synthase, animal type: FASN; mitochondrial enoyl-[acyl-carrier protein] reductase / trans-2-enoyl-CoA reductase: MECR.
9. Hexanoyl-[acp] + Malonyl-[acyl-carrier protein] => 3-Oxooctanoyl-[acp]. Hexanoyl-[acp] + Malonyl-[acyl-carrier protein] <=> 3-Oxooctanoyl-[acp] + CO2 + Acyl-carrier protein (R04957, EC 2.3.1.179, 2.3.1.85). Catalysed by fatty acid synthase, animal type: FASN; 3-oxoacyl-[acyl-carrier-protein] synthase II: OXSM.
10. 3-Oxooctanoyl-[acp] => (3R)-3-Hydroxyoctanoyl-[acyl-carrier protein]. (3R)-3-Hydroxyoctanoyl-[acyl-carrier protein] + NADP+ <=> 3-Oxooctanoyl-[acp] + NADPH + H+ (R04536, EC 2.3.1.85, 1.1.1.-). Catalysed by fatty acid synthase, animal type: FASN; carbonyl reductase 4 / 3-oxoacyl-[acyl-carrier protein] reductase beta subunit: CBR4.
11. (3R)-3-Hydroxyoctanoyl-[acyl-carrier protein] => trans-Oct-2-enoyl-[acp]. (3R)-3-Hydroxyoctanoyl-[acyl-carrier protein] <=> trans-Oct-2-enoyl-[acp] + H2O (R04537, EC 2.3.1.85). Catalysed by fatty acid synthase, animal type: FASN.
12. trans-Oct-2-enoyl-[acp] => Octanoyl-[acp]. Octanoyl-[acp] + NADP+ <=> trans-Oct-2-enoyl-[acp] + NADPH + H+ (R04959, EC 2.3.1.85, 1.3.1.-). Catalysed by fatty acid synthase, animal type: FASN; mitochondrial enoyl-[acyl-carrier protein] reductase / trans-2-enoyl-CoA reductase: MECR.
13. Octanoyl-[acp] + Malonyl-[acyl-carrier protein] => 3-Oxodecanoyl-[acp]. Octanoyl-[acp] + Malonyl-[acyl-carrier protein] <=> 3-Oxodecanoyl-[acp] + CO2 + Acyl-carrier protein (R04960, EC 2.3.1.179, 2.3.1.85). Catalysed by fatty acid synthase, animal type: FASN; 3-oxoacyl-[acyl-carrier-protein] synthase II: OXSM.
14. 3-Oxodecanoyl-[acp] => (3R)-3-Hydroxydecanoyl-[acyl-carrier protein]. (3R)-3-Hydroxydecanoyl-[acyl-carrier protein] + NADP+ <=> 3-Oxodecanoyl-[acp] + NADPH (R04534, EC 2.3.1.85, 1.1.1.-). Catalysed by fatty acid synthase, animal type: FASN; carbonyl reductase 4 / 3-oxoacyl-[acyl-carrier protein] reductase beta subunit: CBR4.
15. (3R)-3-Hydroxydecanoyl-[acyl-carrier protein] => trans-Dec-2-enoyl-[acp]. (3R)-3-Hydroxydecanoyl-[acyl-carrier protein] <=> trans-Dec-2-enoyl-[acp] + H2O (R04535, EC 2.3.1.85). Catalysed by fatty acid synthase, animal type: FASN.
16. trans-Dec-2-enoyl-[acp] => Decanoyl-[acp]. Decanoyl-[acp] + NADP+ <=> trans-Dec-2-enoyl-[acp] + NADPH + H+ (R04962, EC 2.3.1.85, 1.3.1.-). Catalysed by fatty acid synthase, animal type: FASN; mitochondrial enoyl-[acyl-carrier protein] reductase / trans-2-enoyl-CoA reductase: MECR.
17. Decanoyl-[acp] + Malonyl-[acyl-carrier protein] => 3-Oxododecanoyl-[acp]. Decanoyl-[acp] + Malonyl-[acyl-carrier protein] <=> 3-Oxododecanoyl-[acp] + CO2 + Acyl-carrier protein (R04963, EC 2.3.1.179, 2.3.1.85). Catalysed by fatty acid synthase, animal type: FASN; 3-oxoacyl-[acyl-carrier-protein] synthase II: OXSM.
18. 3-Oxododecanoyl-[acp] => (3R)-3-Hydroxydodecanoyl-[acyl-carrier protein]. (3R)-3-Hydroxydodecanoyl-[acyl-carrier protein] + NADP+ <=> 3-Oxododecanoyl-[acp] + NADPH + H+ (R04964, EC 2.3.1.85, 1.1.1.-). Catalysed by fatty acid synthase, animal type: FASN; carbonyl reductase 4 / 3-oxoacyl-[acyl-carrier protein] reductase beta subunit: CBR4.
19. (3R)-3-Hydroxydodecanoyl-[acyl-carrier protein] => trans-Dodec-2-enoyl-[acp]. (3R)-3-Hydroxydodecanoyl-[acyl-carrier protein] <=> trans-Dodec-2-enoyl-[acp] + H2O (R04965, EC 2.3.1.85). Catalysed by fatty acid synthase, animal type: FASN.
20. trans-Dodec-2-enoyl-[acp] => Dodecanoyl-[acyl-carrier protein]. Dodecanoyl-[acyl-carrier protein] + NADP+ <=> trans-Dodec-2-enoyl-[acp] + NADPH + H+ (R04725, EC 2.3.1.85, 1.3.1.-). Catalysed by fatty acid synthase, animal type: FASN; mitochondrial enoyl-[acyl-carrier protein] reductase / trans-2-enoyl-CoA reductase: MECR.
21. Dodecanoyl-[acyl-carrier protein] + Malonyl-[acyl-carrier protein] => 3-Oxotetradecanoyl-[acp]. Dodecanoyl-[acyl-carrier protein] + Malonyl-[acyl-carrier protein] <=> 3-Oxotetradecanoyl-[acp] + CO2 + Acyl-carrier protein (R04726, EC 2.3.1.179, 2.3.1.85). Catalysed by fatty acid synthase, animal type: FASN; 3-oxoacyl-[acyl-carrier-protein] synthase II: OXSM.
22. 3-Oxotetradecanoyl-[acp] => (3R)-3-Hydroxytetradecanoyl-[acyl-carrier protein]. (3R)-3-Hydroxytetradecanoyl-[acyl-carrier protein] + NADP+ <=> 3-Oxotetradecanoyl-[acp] + NADPH + H+ (R04566, EC 2.3.1.85, 1.1.1.-). Catalysed by fatty acid synthase, animal type: FASN; carbonyl reductase 4 / 3-oxoacyl-[acyl-carrier protein] reductase beta subunit: CBR4.
23. (3R)-3-Hydroxytetradecanoyl-[acyl-carrier protein] => trans-Tetradec-2-enoyl-[acp]. (3R)-3-Hydroxytetradecanoyl-[acyl-carrier protein] <=> trans-Tetradec-2-enoyl-[acp] + H2O (R04568, EC 2.3.1.85). Catalysed by fatty acid synthase, animal type: FASN.
24. trans-Tetradec-2-enoyl-[acp] => Tetradecanoyl-[acp]. Tetradecanoyl-[acp] + NADP+ <=> trans-Tetradec-2-enoyl-[acp] + NADPH + H+ (R04967, EC 2.3.1.85, 1.3.1.-). Catalysed by fatty acid synthase, animal type: FASN; mitochondrial enoyl-[acyl-carrier protein] reductase / trans-2-enoyl-CoA reductase: MECR.
25. Tetradecanoyl-[acp] + Malonyl-[acyl-carrier protein] => 3-Oxohexadecanoyl-[acp]. Tetradecanoyl-[acp] + Malonyl-[acyl-carrier protein] <=> 3-Oxohexadecanoyl-[acp] + CO2 + Acyl-carrier protein (R04968, EC 2.3.1.179, 2.3.1.85). Catalysed by fatty acid synthase, animal type: FASN; 3-oxoacyl-[acyl-carrier-protein] synthase II: OXSM.
26. 3-Oxohexadecanoyl-[acp] => (3R)-3-Hydroxypalmitoyl-[acyl-carrier protein]. (3R)-3-Hydroxypalmitoyl-[acyl-carrier protein] + NADP+ <=> 3-Oxohexadecanoyl-[acp] + NADPH + H+ (R04543, EC 2.3.1.85, 1.1.1.-). Catalysed by fatty acid synthase, animal type: FASN; carbonyl reductase 4 / 3-oxoacyl-[acyl-carrier protein] reductase beta subunit: CBR4.
27. (3R)-3-Hydroxypalmitoyl-[acyl-carrier protein] => trans-Hexadec-2-enoyl-[acp]. (3R)-3-Hydroxypalmitoyl-[acyl-carrier protein] <=> trans-Hexadec-2-enoyl-[acp] + H2O (R04544, EC 2.3.1.85). Catalysed by fatty acid synthase, animal type: FASN.
28. trans-Hexadec-2-enoyl-[acp] => Hexadecanoyl-[acp]. Hexadecanoyl-[acp] + NADP+ <=> trans-Hexadec-2-enoyl-[acp] + NADPH + H+ (R04970, EC 2.3.1.85, 1.3.1.-). Catalysed by fatty acid synthase, animal type: FASN; mitochondrial enoyl-[acyl-carrier protein] reductase / trans-2-enoyl-CoA reductase: MECR.

## beta-Oxidation (module M00087, complete in this genome)
1. Palmitoyl-CoA => trans-Hexadec-2-enoyl-CoA. Palmitoyl-CoA + FAD <=> trans-Hexadec-2-enoyl-CoA + FADH2 (R01279, EC 1.3.3.6, 1.3.8.7, 1.3.8.8). Catalysed by acyl-CoA oxidase: ACOX1 (104839185), ACOX3 (104841676); acyl-CoA dehydrogenase: ACADM (104828052); long-chain-acyl-CoA dehydrogenase: ACADL (104841527).
2. trans-Hexadec-2-enoyl-CoA <=> (S)-3-Hydroxyhexadecanoyl-CoA. (S)-3-Hydroxyhexadecanoyl-CoA <=> trans-Hexadec-2-enoyl-CoA + H2O (R04738, EC 4.2.1.17). Catalysed by enoyl-CoA hydratase: ECHS1 (104830799); enoyl-CoA hydratase / 3-hydroxyacyl-CoA dehydrogenase / 3,2-trans-enoyl-CoA isomerase: EHHADH (104827863); enoyl-CoA hydratase / long-chain 3-hydroxyacyl-CoA dehydrogenase: HADHA (104830746).
3. (S)-3-Hydroxyhexadecanoyl-CoA <=> 3-Oxopalmitoyl-CoA. (S)-3-Hydroxyhexadecanoyl-CoA + NAD+ <=> 3-Oxopalmitoyl-CoA + NADH + H+ (R04737, EC 1.1.1.211, 1.1.1.35). Catalysed by 3-hydroxyacyl-CoA dehydrogenase: HADH (104827802); enoyl-CoA hydratase / 3-hydroxyacyl-CoA dehydrogenase / 3,2-trans-enoyl-CoA isomerase: EHHADH; enoyl-CoA hydratase / long-chain 3-hydroxyacyl-CoA dehydrogenase: HADHA.
4. 3-Oxopalmitoyl-CoA <=> Tetradecanoyl-CoA + Acetyl-CoA. Tetradecanoyl-CoA + Acetyl-CoA <=> CoA + 3-Oxopalmitoyl-CoA (R03991, EC 2.3.1.16). Catalysed by acetyl-CoA acyltransferase 2: ACAA2 (104841385); acetyl-CoA acyltransferase: HADHB (104830745); acetyl-CoA acyltransferase 1: ACAA1 (104827846).
5. Tetradecanoyl-CoA => trans-Tetradec-2-enoyl-CoA. Tetradecanoyl-CoA + FAD <=> trans-Tetradec-2-enoyl-CoA + FADH2 (R03990, EC 1.3.3.6, 1.3.8.7, 1.3.8.8). Catalysed by acyl-CoA oxidase: ACOX1, ACOX3; acyl-CoA dehydrogenase: ACADM; long-chain-acyl-CoA dehydrogenase: ACADL.
6. trans-Tetradec-2-enoyl-CoA <=> (S)-3-Hydroxytetradecanoyl-CoA. (S)-3-Hydroxytetradecanoyl-CoA <=> trans-Tetradec-2-enoyl-CoA + H2O (R04740, EC 4.2.1.17). Catalysed by enoyl-CoA hydratase: ECHS1; enoyl-CoA hydratase / 3-hydroxyacyl-CoA dehydrogenase / 3,2-trans-enoyl-CoA isomerase: EHHADH; enoyl-CoA hydratase / long-chain 3-hydroxyacyl-CoA dehydrogenase: HADHA.
7. (S)-3-Hydroxytetradecanoyl-CoA <=> 3-Oxotetradecanoyl-CoA. (S)-3-Hydroxytetradecanoyl-CoA + NAD+ <=> 3-Oxotetradecanoyl-CoA + NADH (R04739, EC 1.1.1.211, 1.1.1.35). Catalysed by 3-hydroxyacyl-CoA dehydrogenase: HADH; enoyl-CoA hydratase / 3-hydroxyacyl-CoA dehydrogenase / 3,2-trans-enoyl-CoA isomerase: EHHADH; enoyl-CoA hydratase / long-chain 3-hydroxyacyl-CoA dehydrogenase: HADHA.
8. 3-Oxotetradecanoyl-CoA <=> Lauroyl-CoA + Acetyl-CoA. Lauroyl-CoA + Acetyl-CoA <=> CoA + 3-Oxotetradecanoyl-CoA (R03858, EC 2.3.1.16). Catalysed by acetyl-CoA acyltransferase 2: ACAA2; acetyl-CoA acyltransferase: HADHB; acetyl-CoA acyltransferase 1: ACAA1.
9. Lauroyl-CoA => 2-trans-Dodecenoyl-CoA. Lauroyl-CoA + FAD <=> 2-trans-Dodecenoyl-CoA + FADH2 (R03857, EC 1.3.3.6, 1.3.8.7, 1.3.8.8). Catalysed by acyl-CoA oxidase: ACOX1, ACOX3; acyl-CoA dehydrogenase: ACADM; long-chain-acyl-CoA dehydrogenase: ACADL.
10. 2-trans-Dodecenoyl-CoA <=> (S)-3-Hydroxydodecanoyl-CoA. (S)-3-Hydroxydodecanoyl-CoA <=> 2-trans-Dodecenoyl-CoA + H2O (R04170, EC 4.2.1.17). Catalysed by enoyl-CoA hydratase: ECHS1; enoyl-CoA hydratase / 3-hydroxyacyl-CoA dehydrogenase / 3,2-trans-enoyl-CoA isomerase: EHHADH; enoyl-CoA hydratase / long-chain 3-hydroxyacyl-CoA dehydrogenase: HADHA.
11. (S)-3-Hydroxydodecanoyl-CoA <=> 3-Oxododecanoyl-CoA. (S)-3-Hydroxydodecanoyl-CoA + NAD+ <=> 3-Oxododecanoyl-CoA + NADH + H+ (R04741, EC 1.1.1.211, 1.1.1.35). Catalysed by 3-hydroxyacyl-CoA dehydrogenase: HADH; enoyl-CoA hydratase / 3-hydroxyacyl-CoA dehydrogenase / 3,2-trans-enoyl-CoA isomerase: EHHADH; enoyl-CoA hydratase / long-chain 3-hydroxyacyl-CoA dehydrogenase: HADHA.
12. 3-Oxododecanoyl-CoA <=> Decanoyl-CoA + Acetyl-CoA. Decanoyl-CoA + Acetyl-CoA <=> CoA + 3-Oxododecanoyl-CoA (R04742, EC 2.3.1.16). Catalysed by acetyl-CoA acyltransferase 2: ACAA2; acetyl-CoA acyltransferase: HADHB; acetyl-CoA acyltransferase 1: ACAA1.
13. Decanoyl-CoA => trans-Dec-2-enoyl-CoA. Decanoyl-CoA + FAD <=> trans-Dec-2-enoyl-CoA + FADH2 (R04754, EC 1.3.3.6, 1.3.8.7, 1.3.8.8). Catalysed by acyl-CoA oxidase: ACOX1, ACOX3; acyl-CoA dehydrogenase: ACADM; long-chain-acyl-CoA dehydrogenase: ACADL.
14. trans-Dec-2-enoyl-CoA <=> (S)-Hydroxydecanoyl-CoA. (S)-Hydroxydecanoyl-CoA <=> trans-Dec-2-enoyl-CoA + H2O (R04744, EC 4.2.1.17). Catalysed by enoyl-CoA hydratase: ECHS1; enoyl-CoA hydratase / 3-hydroxyacyl-CoA dehydrogenase / 3,2-trans-enoyl-CoA isomerase: EHHADH; enoyl-CoA hydratase / long-chain 3-hydroxyacyl-CoA dehydrogenase: HADHA.
15. (S)-Hydroxydecanoyl-CoA <=> 3-Oxodecanoyl-CoA. (S)-Hydroxydecanoyl-CoA + NAD+ <=> 3-Oxodecanoyl-CoA + NADH + H+ (R04743, EC 1.1.1.211, 1.1.1.35). Catalysed by 3-hydroxyacyl-CoA dehydrogenase: HADH; enoyl-CoA hydratase / 3-hydroxyacyl-CoA dehydrogenase / 3,2-trans-enoyl-CoA isomerase: EHHADH; enoyl-CoA hydratase / long-chain 3-hydroxyacyl-CoA dehydrogenase: HADHA.
16. 3-Oxodecanoyl-CoA <=> Octanoyl-CoA + Acetyl-CoA. Octanoyl-CoA + Acetyl-CoA <=> CoA + 3-Oxodecanoyl-CoA (R03778, EC 2.3.1.16). Catalysed by acetyl-CoA acyltransferase 2: ACAA2; acetyl-CoA acyltransferase: HADHB; acetyl-CoA acyltransferase 1: ACAA1.
17. Octanoyl-CoA => trans-Oct-2-enoyl-CoA. Octanoyl-CoA + FAD <=> trans-Oct-2-enoyl-CoA + FADH2 (R03777, EC 1.3.3.6, 1.3.8.7, 1.3.8.8). Catalysed by acyl-CoA oxidase: ACOX1, ACOX3; acyl-CoA dehydrogenase: ACADM; long-chain-acyl-CoA dehydrogenase: ACADL.
18. trans-Oct-2-enoyl-CoA <=> (S)-3-Hydroxyoctanoyl-CoA. (S)-3-Hydroxyoctanoyl-CoA <=> trans-Oct-2-enoyl-CoA + H2O (R04746, EC 4.2.1.17). Catalysed by enoyl-CoA hydratase: ECHS1; enoyl-CoA hydratase / 3-hydroxyacyl-CoA dehydrogenase / 3,2-trans-enoyl-CoA isomerase: EHHADH; enoyl-CoA hydratase / long-chain 3-hydroxyacyl-CoA dehydrogenase: HADHA.
19. (S)-3-Hydroxyoctanoyl-CoA <=> 3-Oxooctanoyl-CoA. (S)-3-Hydroxyoctanoyl-CoA + NAD+ <=> 3-Oxooctanoyl-CoA + NADH + H+ (R04745, EC 1.1.1.211, 1.1.1.35). Catalysed by 3-hydroxyacyl-CoA dehydrogenase: HADH; enoyl-CoA hydratase / 3-hydroxyacyl-CoA dehydrogenase / 3,2-trans-enoyl-CoA isomerase: EHHADH; enoyl-CoA hydratase / long-chain 3-hydroxyacyl-CoA dehydrogenase: HADHA.
20. 3-Oxooctanoyl-CoA <=> Hexanoyl-CoA + Acetyl-CoA. Hexanoyl-CoA + Acetyl-CoA <=> CoA + 3-Oxooctanoyl-CoA (R04747, EC 2.3.1.16). Catalysed by acetyl-CoA acyltransferase 2: ACAA2; acetyl-CoA acyltransferase: HADHB; acetyl-CoA acyltransferase 1: ACAA1.
21. Hexanoyl-CoA => trans-Hex-2-enoyl-CoA. Hexanoyl-CoA + FAD <=> trans-Hex-2-enoyl-CoA + FADH2 (R04751, EC 1.3.3.6, 1.3.8.1, 1.3.8.5, 1.3.8.7, 1.3.8.8). Catalysed by acyl-CoA oxidase: ACOX1, ACOX3; butyryl-CoA dehydrogenase: ACADS (104836936); acyl-CoA dehydrogenase: ACADM; long-chain-acyl-CoA dehydrogenase: ACADL; short-chain 2-methylacyl-CoA dehydrogenase: ACADSB (104840785).
22. trans-Hex-2-enoyl-CoA <=> (S)-Hydroxyhexanoyl-CoA. (S)-Hydroxyhexanoyl-CoA <=> trans-Hex-2-enoyl-CoA + H2O (R04749, EC 4.2.1.17). Catalysed by enoyl-CoA hydratase: ECHS1; enoyl-CoA hydratase / 3-hydroxyacyl-CoA dehydrogenase / 3,2-trans-enoyl-CoA isomerase: EHHADH; enoyl-CoA hydratase / long-chain 3-hydroxyacyl-CoA dehydrogenase: HADHA.
23. (S)-Hydroxyhexanoyl-CoA <=> 3-Oxohexanoyl-CoA. (S)-Hydroxyhexanoyl-CoA + NAD+ <=> 3-Oxohexanoyl-CoA + NADH + H+ (R04748, EC 1.1.1.211, 1.1.1.35). Catalysed by 3-hydroxyacyl-CoA dehydrogenase: HADH; enoyl-CoA hydratase / 3-hydroxyacyl-CoA dehydrogenase / 3,2-trans-enoyl-CoA isomerase: EHHADH; enoyl-CoA hydratase / long-chain 3-hydroxyacyl-CoA dehydrogenase: HADHA.
24. 3-Oxohexanoyl-CoA <=> Butanoyl-CoA + Acetyl-CoA. Acetyl-CoA + Butanoyl-CoA <=> CoA + 3-Oxohexanoyl-CoA (R01177, EC 2.3.1.16, 2.3.1.9). Catalysed by acetyl-CoA C-acetyltransferase: ACAT1 (104834919), ACAT2 (104842265); acetyl-CoA acyltransferase 2: ACAA2; acetyl-CoA acyltransferase: HADHB; acetyl-CoA acyltransferase 1: ACAA1.
25. Butanoyl-CoA <=> Crotonoyl-CoA. Butanoyl-CoA + FAD <=> FADH2 + Crotonoyl-CoA (R01175, EC 1.3.3.6, 1.3.8.1, 1.3.8.7). Catalysed by acyl-CoA oxidase: ACOX1, ACOX3; butyryl-CoA dehydrogenase: ACADS; acyl-CoA dehydrogenase: ACADM; short-chain 2-methylacyl-CoA dehydrogenase: ACADSB.
26. Crotonoyl-CoA <=> (S)-3-Hydroxybutanoyl-CoA. (S)-3-Hydroxybutanoyl-CoA <=> Crotonoyl-CoA + H2O (R03026, EC 4.2.1.17). Catalysed by enoyl-CoA hydratase: ECHS1; enoyl-CoA hydratase / 3-hydroxyacyl-CoA dehydrogenase / 3,2-trans-enoyl-CoA isomerase: EHHADH; enoyl-CoA hydratase / long-chain 3-hydroxyacyl-CoA dehydrogenase: HADHA.
27. (S)-3-Hydroxybutanoyl-CoA <=> Acetoacetyl-CoA. (S)-3-Hydroxybutanoyl-CoA + NAD+ <=> Acetoacetyl-CoA + NADH + H+ (R01975, EC 1.1.1.35). Catalysed by 3-hydroxyacyl-CoA dehydrogenase: HADH; enoyl-CoA hydratase / 3-hydroxyacyl-CoA dehydrogenase / 3,2-trans-enoyl-CoA isomerase: EHHADH.
28. Acetoacetyl-CoA <=> Acetyl-CoA. 2 Acetyl-CoA <=> CoA + Acetoacetyl-CoA (R00238, EC 2.3.1.16, 2.3.1.9). Catalysed by acetyl-CoA C-acetyltransferase: ACAT1, ACAT2; acetyl-CoA acyltransferase 2: ACAA2; acetyl-CoA acyltransferase: HADHB; acetyl-CoA acyltransferase 1: ACAA1.

## Fatty acid elongation in mitochondria (module M00085, complete in this genome)
1. Acyl-CoA + Acetyl-CoA => 3-Oxoacyl-CoA. Acyl-CoA + Acetyl-CoA <=> CoA + 3-Oxoacyl-CoA (R00391, EC 2.3.1.16). Catalysed by acetyl-CoA acyltransferase 2: ACAA2; acetyl-CoA acyltransferase: HADHB.
2. 3-Oxoacyl-CoA => (3S)-3-Hydroxyacyl-CoA. (3S)-3-Hydroxyacyl-CoA + NAD+ <=> 3-Oxoacyl-CoA + NADH + H+ (R01778, EC 1.1.1.211, 1.1.1.35). Catalysed by 3-hydroxyacyl-CoA dehydrogenase: HADH; enoyl-CoA hydratase / long-chain 3-hydroxyacyl-CoA dehydrogenase: HADHA.
3. (3S)-3-Hydroxyacyl-CoA => trans-2,3-Dehydroacyl-CoA. (3S)-3-Hydroxyacyl-CoA <=> trans-2,3-Dehydroacyl-CoA + H2O (R02685, EC 4.2.1.17). Catalysed by enoyl-CoA hydratase: ECHS1; enoyl-CoA hydratase / long-chain 3-hydroxyacyl-CoA dehydrogenase: HADHA.
4. trans-2,3-Dehydroacyl-CoA => Acyl-CoA. Acyl-CoA + NADP+ <=> trans-2,3-Dehydroacyl-CoA + NADPH + H+ (R07162, EC 1.3.1.38). Catalysed by mitochondrial enoyl-[acyl-carrier protein] reductase / trans-2-enoyl-CoA reductase: MECR.
5. From the substrate of step 1: Butanoyl-CoA + Acetyl-CoA <=> 3-Oxohexanoyl-CoA. Reaction R01177 (ACAT1, ACAT2, ACAA2, HADHB, ACAA1), as in step 24 of module M00087.
6. 3-Oxohexanoyl-CoA <=> (S)-Hydroxyhexanoyl-CoA. Reaction R04748 (HADH, EHHADH, HADHA), as in step 23 of module M00087.
7. (S)-Hydroxyhexanoyl-CoA <=> trans-Hex-2-enoyl-CoA. Reaction R04749 (ECHS1, EHHADH, HADHA), as in step 22 of module M00087.
8. trans-Hex-2-enoyl-CoA => Hexanoyl-CoA. trans-Hex-2-enoyl-CoA + NADPH + H+ <=> Hexanoyl-CoA + NADP+ (R06985, EC 1.3.1.38). Catalysed by mitochondrial enoyl-[acyl-carrier protein] reductase / trans-2-enoyl-CoA reductase: MECR.
9. Hexanoyl-CoA + Acetyl-CoA <=> 3-Oxooctanoyl-CoA. Reaction R04747 (ACAA2, HADHB, ACAA1), as in step 20 of module M00087.
10. 3-Oxooctanoyl-CoA <=> (S)-3-Hydroxyoctanoyl-CoA. Reaction R04745 (HADH, EHHADH, HADHA), as in step 19 of module M00087.
11. (S)-3-Hydroxyoctanoyl-CoA <=> trans-Oct-2-enoyl-CoA. Reaction R04746 (ECHS1, EHHADH, HADHA), as in step 18 of module M00087.
12. trans-Oct-2-enoyl-CoA => Octanoyl-CoA. Octanoyl-CoA + NADP+ <=> trans-Oct-2-enoyl-CoA + NADPH + H+ (R03776, EC 1.3.1.38). Catalysed by mitochondrial enoyl-[acyl-carrier protein] reductase / trans-2-enoyl-CoA reductase: MECR.
13. Octanoyl-CoA + Acetyl-CoA <=> 3-Oxodecanoyl-CoA. Reaction R03778 (ACAA2, HADHB, ACAA1), as in step 16 of module M00087.
14. 3-Oxodecanoyl-CoA <=> (S)-Hydroxydecanoyl-CoA. Reaction R04743 (HADH, EHHADH, HADHA), as in step 15 of module M00087.
15. (S)-Hydroxydecanoyl-CoA <=> trans-Dec-2-enoyl-CoA. Reaction R04744 (ECHS1, EHHADH, HADHA), as in step 14 of module M00087.
16. trans-Dec-2-enoyl-CoA => Decanoyl-CoA. Decanoyl-CoA + NADP+ <=> trans-Dec-2-enoyl-CoA + NADPH + H+ (R04753, EC 1.3.1.38). Catalysed by mitochondrial enoyl-[acyl-carrier protein] reductase / trans-2-enoyl-CoA reductase: MECR.
17. Decanoyl-CoA + Acetyl-CoA <=> 3-Oxododecanoyl-CoA. Reaction R04742 (ACAA2, HADHB, ACAA1), as in step 12 of module M00087.
18. 3-Oxododecanoyl-CoA <=> (S)-3-Hydroxydodecanoyl-CoA. Reaction R04741 (HADH, EHHADH, HADHA), as in step 11 of module M00087.
19. (S)-3-Hydroxydodecanoyl-CoA <=> 2-trans-Dodecenoyl-CoA. Reaction R04170 (ECHS1, EHHADH, HADHA), as in step 10 of module M00087.
20. 2-trans-Dodecenoyl-CoA => Lauroyl-CoA. Lauroyl-CoA + NADP+ <=> 2-trans-Dodecenoyl-CoA + NADPH + H+ (R03856, EC 1.3.1.38). Catalysed by mitochondrial enoyl-[acyl-carrier protein] reductase / trans-2-enoyl-CoA reductase: MECR.
21. Lauroyl-CoA + Acetyl-CoA <=> 3-Oxotetradecanoyl-CoA. Reaction R03858 (ACAA2, HADHB, ACAA1), as in step 8 of module M00087.
22. 3-Oxotetradecanoyl-CoA <=> (S)-3-Hydroxytetradecanoyl-CoA. Reaction R04739 (HADH, EHHADH, HADHA), as in step 7 of module M00087.
23. (S)-3-Hydroxytetradecanoyl-CoA <=> trans-Tetradec-2-enoyl-CoA. Reaction R04740 (ECHS1, EHHADH, HADHA), as in step 6 of module M00087.
24. trans-Tetradec-2-enoyl-CoA => Tetradecanoyl-CoA. Tetradecanoyl-CoA + NADP+ <=> trans-Tetradec-2-enoyl-CoA + NADPH + H+ (R03989, EC 1.3.1.38). Catalysed by mitochondrial enoyl-[acyl-carrier protein] reductase / trans-2-enoyl-CoA reductase: MECR.
25. Tetradecanoyl-CoA + Acetyl-CoA <=> 3-Oxopalmitoyl-CoA. Reaction R03991 (ACAA2, HADHB, ACAA1), as in step 4 of module M00087.
26. 3-Oxopalmitoyl-CoA <=> (S)-3-Hydroxyhexadecanoyl-CoA. Reaction R04737 (HADH, EHHADH, HADHA), as in step 3 of module M00087.
27. (S)-3-Hydroxyhexadecanoyl-CoA <=> trans-Hexadec-2-enoyl-CoA. Reaction R04738 (ECHS1, EHHADH, HADHA), as in step 2 of module M00087.
28. trans-Hexadec-2-enoyl-CoA => Palmitoyl-CoA. Palmitoyl-CoA + NADP+ <=> trans-Hexadec-2-enoyl-CoA + NADPH + H+ (R01278, EC 1.3.1.38). Catalysed by mitochondrial enoyl-[acyl-carrier protein] reductase / trans-2-enoyl-CoA reductase: MECR.

## beta-Oxidation, peroxisome, VLCFA (module M00861, complete in this genome)
1. (6Z,9Z,12Z,15Z,18Z,21Z)-Tetracosahexaenoyl-CoA => (2E,6Z,9Z,12Z,15Z,18Z,21Z)-Tetracosaheptaenoyl-CoA. (6Z,9Z,12Z,15Z,18Z,21Z)-Tetracosahexaenoyl-CoA + Oxygen <=> (2E,6Z,9Z,12Z,15Z,18Z,21Z)-Tetracosaheptaenoyl-CoA + Hydrogen peroxide (R07934, EC 1.3.3.6). Catalysed by acyl-CoA oxidase: ACOX1, ACOX3.
2. (2E,6Z,9Z,12Z,15Z,18Z,21Z)-Tetracosaheptaenoyl-CoA => (3R,6Z,9Z,12Z,15Z,18Z,21Z)-3-Hydroxytetracosahexaenoyl-CoA. (3R,6Z,9Z,12Z,15Z,18Z,21Z)-3-Hydroxytetracosahexaenoyl-CoA <=> (2E,6Z,9Z,12Z,15Z,18Z,21Z)-Tetracosaheptaenoyl-CoA + H2O (R07935, EC 4.2.1.119). Catalysed by (3R)-3-hydroxyacyl-CoA dehydrogenase / 3a,7a,12a-trihydroxy-5b-cholest-24-enoyl-CoA hydratase / enoyl-CoA hydratase 2: HSD17B4 (104828588).
3. (3R,6Z,9Z,12Z,15Z,18Z,21Z)-3-Hydroxytetracosahexaenoyl-CoA => (6Z,9Z,12Z,15Z,18Z,21Z)-3-Oxotetracosahexaenoyl-CoA. (3R,6Z,9Z,12Z,15Z,18Z,21Z)-3-Hydroxytetracosahexaenoyl-CoA + NAD+ <=> (6Z,9Z,12Z,15Z,18Z,21Z)-3-Oxotetracosahexaenoyl-CoA + NADH + H+ (R07936, EC 1.1.1.-). Catalysed by (3R)-3-hydroxyacyl-CoA dehydrogenase / 3a,7a,12a-trihydroxy-5b-cholest-24-enoyl-CoA hydratase / enoyl-CoA hydratase 2: HSD17B4.
4. (6Z,9Z,12Z,15Z,18Z,21Z)-3-Oxotetracosahexaenoyl-CoA => (4Z,7Z,10Z,13Z,16Z,19Z)-Docosahexaenoyl-CoA. (4Z,7Z,10Z,13Z,16Z,19Z)-Docosahexaenoyl-CoA + Acetyl-CoA <=> CoA + (6Z,9Z,12Z,15Z,18Z,21Z)-3-Oxotetracosahexaenoyl-CoA (R07937, EC 2.3.1.16, 2.3.1.176). Catalysed by acetyl-CoA acyltransferase 1: ACAA1; sterol carrier protein 2: SCP2 (104841011).
5. New starting compound: (6Z,9Z,12Z,15Z,18Z)-Tetracosapentaenoyl-CoA => (2E,6Z,9Z,12Z,15Z,18Z)-Tetracosahexaenoyl-CoA. (6Z,9Z,12Z,15Z,18Z)-Tetracosapentaenoyl-CoA + Oxygen <=> (2E,6Z,9Z,12Z,15Z,18Z)-Tetracosahexaenoyl-CoA + Hydrogen peroxide (R07950, EC 1.3.3.6). Catalysed by acyl-CoA oxidase: ACOX1, ACOX3.
6. (2E,6Z,9Z,12Z,15Z,18Z)-Tetracosahexaenoyl-CoA => (3R,6Z,9Z,12Z,15Z,18Z)-3-Hydroxytetracosapentaenoyl-CoA. (3R,6Z,9Z,12Z,15Z,18Z)-3-Hydroxytetracosapentaenoyl-CoA <=> (2E,6Z,9Z,12Z,15Z,18Z)-Tetracosahexaenoyl-CoA + H2O (R07951, EC 4.2.1.119). Catalysed by (3R)-3-hydroxyacyl-CoA dehydrogenase / 3a,7a,12a-trihydroxy-5b-cholest-24-enoyl-CoA hydratase / enoyl-CoA hydratase 2: HSD17B4.
7. (3R,6Z,9Z,12Z,15Z,18Z)-3-Hydroxytetracosapentaenoyl-CoA => (6Z,9Z,12Z,15Z,18Z)-3-Oxotetracosapentaenoyl-CoA. (3R,6Z,9Z,12Z,15Z,18Z)-3-Hydroxytetracosapentaenoyl-CoA + NAD+ <=> (6Z,9Z,12Z,15Z,18Z)-3-Oxotetracosapentaenoyl-CoA + NADH + H+ (R07952, EC 1.1.1.-). Catalysed by (3R)-3-hydroxyacyl-CoA dehydrogenase / 3a,7a,12a-trihydroxy-5b-cholest-24-enoyl-CoA hydratase / enoyl-CoA hydratase 2: HSD17B4.
8. (6Z,9Z,12Z,15Z,18Z)-3-Oxotetracosapentaenoyl-CoA => (4Z,7Z,10Z,13Z,16Z)-Docosapentaenoyl-CoA. (4Z,7Z,10Z,13Z,16Z)-Docosapentaenoyl-CoA + Acetyl-CoA <=> CoA + (6Z,9Z,12Z,15Z,18Z)-3-Oxotetracosapentaenoyl-CoA (R07953, EC 2.3.1.16, 2.3.1.176). Catalysed by acetyl-CoA acyltransferase 1: ACAA1; sterol carrier protein 2: SCP2.

## Fatty acid biosynthesis, initiation (module M00082, complete in this genome)
1. Acetyl-CoA => Malonyl-CoA. ATP + Acetyl-CoA + HCO3- <=> ADP + Orthophosphate + Malonyl-CoA (R00742, EC 6.4.1.2). Catalysed by acetyl-CoA carboxylase / biotin carboxylase 1: ACACA (104835680).
2. Malonyl-CoA => Malonyl-[acyl-carrier protein]. Malonyl-CoA + Acyl-carrier protein <=> CoA + Malonyl-[acyl-carrier protein] (R01626, EC 2.3.1.39, 2.3.1.85). Catalysed by [acyl-carrier-protein] S-malonyltransferase: MCAT (104829390); fatty acid synthase, animal type: FASN.
3. From the substrate of step 1: Acetyl-CoA => Acetyl-[acyl-carrier protein]. Acetyl-CoA + Acyl-carrier protein <=> CoA + Acetyl-[acyl-carrier protein] (R01624, EC 2.3.1.85). Catalysed by fatty acid synthase, animal type: FASN.
4. Acetyl-[acyl-carrier protein] + Malonyl-[acyl-carrier protein] => Acetoacetyl-[acp]. Reaction R04355 (FASN, OXSM), as in step 1 of module M00083.

## Further reactions
  Hexadecanoic acid => Palmitoyl-CoA. ATP + Hexadecanoic acid + CoA <=> AMP + Palmitoyl-CoA + Diphosphate (R01280, EC 6.2.1.3). Catalysed by long-chain-fatty-acid---CoA ligase: ACSL5 (104830064), ACSL3 (104832220), ACSL4 (104832695), ACSL1 (104833386), ACSL6 (104838845); long-chain-fatty-acid---CoA ligase: ACSBG2 (104828547), ACSBG1 (104834416).
  Hexadecanoyl-[acp] => Hexadecanoic acid. Hexadecanoyl-[acp] + H2O <=> Acyl-carrier protein + Hexadecanoic acid (R01706, EC 2.3.1.85). Catalysed by fatty acid synthase, animal type: FASN.
  Hexadecanoyl-[acp] => 3-Oxostearoyl-[acp]. Hexadecanoyl-[acp] + Malonyl-[acyl-carrier protein] <=> 3-Oxostearoyl-[acp] + Acyl-carrier protein + CO2 (R07762, EC 2.3.1.179, 2.3.1.199). Catalysed by 3-oxoacyl-[acyl-carrier-protein] synthase II: OXSM; elongation of very long chain fatty acids protein 6: 104831977, ELOVL6 (104843354).
  Palmitoyl-CoA => Hexadecanoic acid. Palmitoyl-CoA + H2O <=> CoA + Hexadecanoic acid (R01274, EC 3.1.2.22). Catalysed by palmitoyl-protein thioesterase: PPT1 (104837154).
  Palmitoyl-CoA => 3-Oxostearoyl-CoA. Malonyl-CoA + Palmitoyl-CoA <=> 3-Oxostearoyl-CoA + CoA + CO2 (R07758, EC 2.3.1.199). Catalysed by elongation of very long chain fatty acids protein 6: 104831977, ELOVL6.
  3-Oxostearoyl-CoA => 3-Hydroxyoctadecanoyl-CoA. 3-Oxostearoyl-CoA + NADPH + H+ <=> 3-Hydroxyoctadecanoyl-CoA + NADP+ (R07759, EC 1.1.1.330). Catalysed by 17beta-estradiol 17-dehydrogenase / very-long-chain 3-oxoacyl-CoA reductase: HSD17B12 (104839761).
  3-Hydroxyoctadecanoyl-CoA => (2E)-Octadecenoyl-CoA. 3-Hydroxyoctadecanoyl-CoA <=> (2E)-Octadecenoyl-CoA + H2O (R07760, EC 4.2.1.134). Catalysed by very-long-chain (3R)-3-hydroxyacyl-CoA dehydratase: HACD4 (104829917), HACD2 (104832571), HACD3 (104834601), HACD1 (104838119).
  (2E)-Octadecenoyl-CoA => Stearoyl-CoA. (2E)-Octadecenoyl-CoA + NADPH + H+ <=> Stearoyl-CoA + NADP+ (R07761, EC 1.3.1.93). Catalysed by very-long-chain enoyl-CoA reductase: TECR (104834123), 104841159.
  Links Stearoyl-CoA and Oleoyl-CoA. Stearoyl-CoA + 2 Ferrocytochrome b5 + Oxygen + 2 H+ <=> Oleoyl-CoA + 2 Ferricytochrome b5 + 2 H2O (R02222, EC 1.14.19.1). Catalysed by stearoyl-CoA desaturase (Delta-9 desaturase): SCD5 (104829905), 104836746.
  Linoleoyl-CoA => gamma-Linolenoyl-CoA. Linoleoyl-CoA + 2 Ferrocytochrome b5 + Oxygen + 2 H+ <=> gamma-Linolenoyl-CoA + 2 Ferricytochrome b5 + 2 H2O (R03814, EC 1.14.19.3). Catalysed by acyl-CoA 6-desaturase (Delta-6 desaturase): FADS2 (104829423).
  (9Z,12Z,15Z)-Octadecatrienoyl-CoA => (6Z,9Z,12Z,15Z)-Octadecatetraenoyl-CoA. (9Z,12Z,15Z)-Octadecatrienoyl-CoA + 2 Ferrocytochrome b5 + Oxygen + 2 H+ <=> (6Z,9Z,12Z,15Z)-Octadecatetraenoyl-CoA + 2 Ferricytochrome b5 + 2 H2O (R07933, EC 1.14.19.3). Catalysed by acyl-CoA 6-desaturase (Delta-6 desaturase): FADS2.
  Oleoyl-CoA => (6Z,9Z)-Octadecadienoyl-CoA. Oleoyl-CoA + 2 Ferrocytochrome b5 + Oxygen + 2 H+ <=> (6Z,9Z)-Octadecadienoyl-CoA + 2 Ferricytochrome b5 + 2 H2O (R12167, EC 1.14.19.3). Catalysed by acyl-CoA 6-desaturase (Delta-6 desaturase): FADS2.
  L-Palmitoylcarnitine => Palmitoyl-CoA. Palmitoyl-CoA + L-Carnitine <=> CoA + L-Palmitoylcarnitine (R01923, EC 2.3.1.21). Catalysed by carnitine O-palmitoyltransferase 1, liver isoform: CPT1A (104828675); carnitine O-palmitoyltransferase 2: CPT2 (104841187); carnitine O-palmitoyltransferase 1, muscle isoform: CPT1B (104830873).
  (9Z,12Z,15Z,18Z,21Z)-Tetracosapentaenoyl-CoA => (6Z,9Z,12Z,15Z,18Z,21Z)-Tetracosahexaenoyl-CoA. (9Z,12Z,15Z,18Z,21Z)-Tetracosapentaenoyl-CoA + 2 Ferrocytochrome b5 + Oxygen + 2 H+ <=> (6Z,9Z,12Z,15Z,18Z,21Z)-Tetracosahexaenoyl-CoA + 2 Ferricytochrome b5 + 2 H2O (R11110, EC 1.14.19.3). Catalysed by acyl-CoA 6-desaturase (Delta-6 desaturase): FADS2.
  (9Z,12Z,15Z,18Z)-Tetracosatetraenoyl-CoA => (6Z,9Z,12Z,15Z,18Z)-Tetracosapentaenoyl-CoA. (9Z,12Z,15Z,18Z)-Tetracosatetraenoyl-CoA + 2 Ferrocytochrome b5 + Oxygen + 2 H+ <=> (6Z,9Z,12Z,15Z,18Z)-Tetracosapentaenoyl-CoA + 2 Ferricytochrome b5 + 2 H2O (R11111, EC 1.14.19.3). Catalysed by acyl-CoA 6-desaturase (Delta-6 desaturase): FADS2.
  Icosenoyl-CoA => (8Z,11Z)-Icosadienoyl-CoA. Icosenoyl-CoA + 2 Ferrocytochrome b5 + Oxygen + 2 H+ <=> (8Z,11Z)-Icosadienoyl-CoA + 2 Ferricytochrome b5 + 2 H2O (R12168, EC 1.14.19.3). Catalysed by acyl-CoA 6-desaturase (Delta-6 desaturase): FADS2.
  (11Z,14Z,17Z)-Icosatrienoyl-CoA => (8Z,11Z,14Z,17Z)-Icosatetraenoyl-CoA. (11Z,14Z,17Z)-Icosatrienoyl-CoA + 2 Ferrocytochrome b5 + Oxygen + 2 H+ <=> (8Z,11Z,14Z,17Z)-Icosatetraenoyl-CoA + 2 Ferricytochrome b5 + 2 H2O (R12170, EC 1.14.19.3). Catalysed by acyl-CoA 6-desaturase (Delta-6 desaturase): FADS2.
  (11Z,14Z)-Icosadienoyl-CoA => 8,11,14-Eicosatrienoyl-CoA. (11Z,14Z)-Icosadienoyl-CoA + 2 Ferrocytochrome b5 + Oxygen + 2 H+ <=> 8,11,14-Eicosatrienoyl-CoA + 2 Ferricytochrome b5 + 2 H2O (R12171, EC 1.14.19.3). Catalysed by acyl-CoA 6-desaturase (Delta-6 desaturase): FADS2.
  Malonate => Malonyl-CoA. ATP + Malonate + CoA <=> AMP + Diphosphate + Malonyl-CoA (R12300, EC 6.2.1.76, 6.2.1.-). Catalysed by malonyl-CoA/methylmalonyl-CoA synthetase: ACSF3 (104839335).

## Other genes on the map
  ELOVL2 (104835307): elongation of very long chain fatty acids protein 2 [K10205; EC 2.3.1.199]
  ELOVL5 (104827825): elongation of very long chain fatty acids protein 5 [K10244; EC 2.3.1.199]
  ELOVL1 (104841085): elongation of very long chain fatty acids protein 1 [K10247; EC 2.3.1.199]
  ELOVL4 (104830666): elongation of very long chain fatty acids protein 4 [K10249; EC 2.3.1.199]
  104836641: elongation of very long chain fatty acids protein 4 [K10249; EC 2.3.1.199]
  ELOVL7 (104839935): elongation of very long chain fatty acids protein 7 [K10250; EC 2.3.1.199]

## Modules complete in this genome
  beta-Oxidation, acyl-CoA synthesis (M00086)
  Fatty acid elongation in endoplasmic reticulum (M00415)
  Fatty acid biosynthesis, initiation (M00082)
  Fatty acid biosynthesis, elongation (M00083)
  Fatty acid elongation in mitochondria (M00085)
  beta-Oxidation (M00087)
  beta-Oxidation, peroxisome, VLCFA (M00861)
